28445.10 (emmamglass/ProbioticsAndWomensHealth): Phenylalanine, tyrosine and tryptophan biosynthesis
Organism: Mycobacterium intermedium
17 reactions and 23 genes.
The model file names no subsystems; reactions are grouped by the subsystem or pathway that their identifiers have in BiGG, VMH, KEGG or MetaCyc, so a group may be only a fragment of its pathway.
Identifiers like sacg:FDZ84_20980 are KEGG genes, often of other species, which seem to stand in for this genome's matching genes.

1. Dahpsyn-Rxn.N, EC 2.5.1.54, 4.1.2.15
   H2O + Phosphoenolpyruvate + D-Erythrose4-phosphate → DAHP + Phosphate  (cytosol)
   Genes: sacg:FDZ84_20980 or mhad:B586_10275

2. 3-Dehydroquinate-Synthase-Rxn.D, EC 4.2.3.4
   DAHP → 5-Dehydroquinate + Phosphate  (cytosol)
   Genes: mmi:MMAR_2177

3. 3-DEHYDROQUINATE-DEHYDRATASE-RXN, EC 4.2.1.10
   5-Dehydroquinate ⇌ 3-Dehydroshikimate + H2O  (cytosol)
   Genes: mtu:Rv2537c

4. Shikimate 5-Dehydrogenase, EC 1.1.1.25, 1.1.1.282
   NADP + Shikimate ⇌ NADPH + H+ + 3-Dehydroshikimate  (cytosol)
   Genes: ptp:RCA23_c30470 or mmi:MMAR_2173

5. ATP:shikimate 3-phosphotransferase, EC 2.7.1.71
   Shikimate + ATP ⇌ 3-phosphoshikimate + ADP + H+  (cytosol)
   Genes: mkn:MKAN_26455

6. 3-Phosphoshikimate 1-Carboxyvinyltransferase, EC 2.5.1.19
   Phosphoenolpyruvate + 3-phosphoshikimate → 5-O--1-Carboxyvinyl-3-phosphoshikimate + Phosphate  (cytosol)
   Genes: mmi:MMAR_1320

7. Chorismate Synthase, EC 4.2.3.5
   5-O--1-Carboxyvinyl-3-phosphoshikimate → Phosphate + Chorismate  (cytosol)
   Genes: mtu:Rv2540c

8. Chorismate Mutase, EC 5.4.99.5
   Chorismate → Prephenate  (cytosol)
   Genes: mli:MULP_04772 or mtu:Rv1885c

9. Prephenate Dehydrogenase, EC 1.3.1.12
   NAD + Prephenate → NADH + CO2 + p-hydroxyphenylpyruvate  (cytosol)
   Genes: mkn:MKAN_13840

10. Prephenate Dehydratase, EC 4.2.1.51, 4.2.1.91
   H+ + Prephenate → H2O + CO2 + Phenylpyruvate  (cytosol)
   Genes: mkn:MKAN_14330 or dts:BI380_21050 or cun:Cul210932_2191 or alq:C7Y71_000395

11. ANS, EC 4.1.3.27
   L-Glutamine + Chorismate → Pyruvate + L-Glutamate + H+ + Anthranilate  (cytosol)
   Genes: mkn:MKAN_27910 or sen:SACE_5354

12. ANPRT, EC 2.4.2.18
   Anthranilate + PRPP → N-5-phosphoribosyl-anthranilate + PPi + H+  (cytosol)
   Genes: daa:AKL17_1428 or mhad:B586_10205

13. Chorismate Pyruvate-Lyase (Amino-Accepting; Anthranilate-Forming), EC 4.1.3.27
   NH3 + Chorismate → H2O + Pyruvate + H+ + Anthranilate  (cytosol)
   Genes: mkn:MKAN_27910 or sen:SACE_5354

14. L-Arogenate hydro-lyase (decarboxylating), EC 4.2.1.51, 4.2.1.91
   Pretyrosine + H+ → H2O + CO2 + L-Phenylalanine  (cytosol)
   Genes: mkn:MKAN_14330 or dts:BI380_21050 or cun:Cul210932_2191 or alq:C7Y71_000395

15. 1-(2-Carboxyphenylamino)-1-deoxy-D-ribulose-5-phosphate, EC 4.1.1.48
   1-(2-carboxyphenylamino)-1-deoxyribulose 5-phosphate + H+ → H2O + CO2 + Indoleglycerol phosphate  (cytosol)
   Genes: mpa:MAP_1305

16. (1S,2R)-1-C-(Indol-3-Yl)Glycerol 3-Phosphate D-Glyceraldehyde-3-Phosphate-Lyase, EC 4.1.2.8, 4.2.1.20
   Indoleglycerol phosphate ⇌ indol + Glyceraldehyde3-phosphate  (cytosol)
   Genes: mkn:MKAN_27925 or mkn:MKAN_27930

17. L-Serine hydro-lyase (adding indoleglycerol-phosphate), EC 4.2.1.122, 4.2.1.20
   L-Serine + indol → L-Tryptophan + H2O  (cytosol)
   Genes: mkn:MKAN_27925 or mkn:MKAN_27930

Genes: mli:MULP_04772, mtu:Rv1885c, sacg:FDZ84_20980, mhad:B586_10275, mkn:MKAN_13840, mkn:MKAN_27925, mkn:MKAN_27930, mkn:MKAN_26455, mkn:MKAN_27910, sen:SACE_5354, daa:AKL17_1428, mhad:B586_10205, mmi:MMAR_2177, mmi:MMAR_1320, mtu:Rv2537c, mkn:MKAN_14330, dts:BI380_21050, cun:Cul210932_2191, alq:C7Y71_000395, mpa:MAP_1305, ptp:RCA23_c30470, mmi:MMAR_2173, mtu:Rv2540c